GEM_coregenes_L_reuteri_in_MRS (Wannesvb/2025_GEMS_syncom_vagina): Alternate Carbon Metabolism
Organism: an organism or community that the file does not name
51 reactions and 34 genes.
The model file names no subsystems; reactions are grouped by the subsystem or pathway that their identifiers have in BiGG, VMH, KEGG or MetaCyc, so a group may be only a fragment of its pathway.

reaction | equation | compartment | EC | gene rule | PMID
Adenosine hydrolase | Adenosine + H2O => Adenine + D-Ribose | cytosol | 3.2.2.1, 3.2.2.7, 3.2.2.8 | GCF_007633215_1_ASM763321v1_protein_faa_WP_003669659_1 or GCF_020785215_1_ASM2078521v1_protein_faa_WP_003675066_1 | -
Ribokinase | ATP + D-Ribose => ADP + H+ + Alpha-D-Ribose 5-phosphate | cytosol | 2.7.1.15 | GCF_020784995_1_ASM2078499v1_protein_faa_WP_003676232_1 | -
Phosphopentomutase | Alpha-D-Ribose 1-phosphate <=> Alpha-D-Ribose 5-phosphate | cytosol | 5.4.2.2, 5.4.2.7 | GCF_020785075_1_ASM2078507v1_protein_faa_WP_003674522_1 | -
Ribose 5-phosphate phosphatase | H2O + Alpha-D-Ribose 5-phosphate => Phosphate + D-Ribose | cytosol | - | GCA_002128515_1_ASM212851v1_protein_faa_OTA48366_1 or GCA_018376375_1_ASM1837637v1_protein_faa_MBS6420428_1 or GCF_012843635_1_ASM1284363v1_protein_faa_WP_003676033_1 or GCF_020784315_1_ASM2078431v1_protein_faa_WP_229268470_1 | -
Alcohol dehydrogenase (glycerol) | D-Glyceraldehyde + H+ + Nicotinamide adenine dinucleotide - reduced <=> Glycerol + Nicotinamide adenine dinucleotide | cytosol | 1.1.1.21, 1.1.1.72 | GCF_018917025_1_ASM1891702v1_protein_faa_WP_216577680_1 or GCF_020784755_1_ASM2078475v1_protein_faa_WP_003674904_1 | -
Glycerol dehydrogenase | Glycerol + Nicotinamide adenine dinucleotide => Dihydroxyacetone + H+ + Nicotinamide adenine dinucleotide - reduced | cytosol | 1.1.1.6 | GCF_025189725_1_ASM2518972v1_protein_faa_WP_109913608_1 | -
Dihydroxyacetone phosphotransferase | Dihydroxyacetone + Phosphoenolpyruvate => Dihydroxyacetone phosphate + Pyruvate | cytosol | 2.7.1.121 | GCA_018376375_1_ASM1837637v1_protein_faa_MBS6419298_1 and GCF_002128635_1_ASM212863v1_protein_faa_WP_003664342_1 | -
Alkaline phosphatase | Dihydroxyacetone phosphate + H2O => Dihydroxyacetone + Phosphate | cytosol | 3.1.3.1, 3.1.3.2 | GCF_001657495_1_ASM165749v1_protein_faa_WP_003669234_1 | -
Glycerol-3-phosphate dehydrogenase (NADP) | Glycerol 3-phosphate + Nicotinamide adenine dinucleotide phosphate <=> Dihydroxyacetone phosphate + H+ + Nicotinamide adenine dinucleotide phosphate - reduced | cytosol | 1.1.1.94 | GCF_000410995_1_ASM41099v1_protein_faa_WP_003666397_1 | -
Glycerol kinase | ATP + Glycerol => ADP + Glycerol 3-phosphate + H+ | cytosol | 2.7.1.30 | GCF_007280535_1_ASM728053v1_protein_faa_WP_086142292_1 | -
Glycerol-3-phosphatase | Glycerol 3-phosphate + H2O => Glycerol + Phosphate | cytosol | 3.1.3.2, 3.1.3.21 | GCA_002128515_1_ASM212851v1_protein_faa_OTA48366_1 or GCA_018376375_1_ASM1837637v1_protein_faa_MBS6420428_1 or GCF_012843635_1_ASM1284363v1_protein_faa_WP_003676033_1 | -
N-acetylmannosamine 6-phosphate epimerase | N-Acetyl-D-mannosamine 6-phosphate <=> N-Acetyl-D-glucosamine 6-phosphate | cytosol | 5.1.3.9 | - | -
Arginine deiminase | L-Arginine + H2O => L-Citrulline + Ammonium | cytosol | 3.5.3.6 | GCF_025189625_1_ASM2518962v1_protein_faa_WP_003667540_1 | -
L-ascorbate 6-phosphate lactonase | L-ascorbate-6-phosphate + H2O => 3-keto-L-gulonate-6-phosphate + H+ | cytosol | 3.1.1.- | - | -
3-keto-L-gulonate 6-phosphate decarboxylase | 3-keto-L-gulonate-6-phosphate + H+ => CO2 + L-Xylulose 5-phosphate | cytosol | 4.1.1.85 | - | -
L-xylulose 5-phosphate 3-epimerase | L-Xylulose 5-phosphate => L-Ribulose 5-phosphate | cytosol | 5.-.-.-, 5.1.3.22 | - | -
L-ribulose-phosphate 4-epimerase | L-Ribulose 5-phosphate <=> D-Xylulose 5-phosphate | cytosol | 5.1.3.4 | GCF_007633215_1_ASM763321v1_protein_faa_WP_003663836_1 | -
6-phospho-beta-glucosidase | 6-Phospho-beta-D-glucosyl-(1,4)-D-glucose + H2O => D-Glucose 6-phosphate + D-Glucose | cytosol | - | - | -
Phosphoglucomutase | D-Glucose 1-phosphate <=> D-Glucose 6-phosphate | cytosol | 5.4.2.2, 5.4.2.5, 5.4.2.8 | GCA_001756765_1_ASM175676v1_protein_faa_OFB60075_1 or GCF_003175085_1_ASM317508v1_protein_faa_WP_134907606_1 or GCF_028462605_1_ASM2846260v1_protein_faa_WP_109913655_1 | -
Xylose isomerase | D-Glucose <=> D-Fructose | cytosol | 5.3.1.5 | - | -
Cytidine hydrolase | Cytidine + H2O => Cytosine + D-Ribose | cytosol | 3.2.2.3, 3.2.2.8 | GCF_007633215_1_ASM763321v1_protein_faa_WP_003669659_1 or GCF_020785215_1_ASM2078521v1_protein_faa_WP_003675066_1 | -
D-fructose 1-phosphate phosphatase | D-Fructose 1-phosphate + H2O => D-Fructose + Phosphate | cytosol | - | GCF_012843635_1_ASM1284363v1_protein_faa_WP_003676033_1 or GCF_020784315_1_ASM2078431v1_protein_faa_WP_229268470_1 | -
Beta-fructofuranosidase | H2O + Sucrose 6-phosphate => D-Fructose + D-Glucose 6-phosphate | cytosol | 3.2.1.26 | - | -
A-galactosidase (melibiose) | H2O + Melibiose => D-Galactose + D-Glucose | cytosol | 3.2.1.22 | GCF_025189625_1_ASM2518962v1_protein_faa_WP_109883386_1 | -
Gamma-glutamyl-gamma-aminobutyric acid hydrolase | Gamma-glutamyl-gamma aminobutyric acid + H2O => 4-Aminobutanoate + L-Glutamate | cytosol | 3.5.1.94 | GCF_003174955_1_ASM317495v1_protein_faa_WP_109884238_1 | -
Gamma glutamyl putrescine synthase | ATP + L-Glutamate + Putrescine => ADP + Gamma-glutamyl-putrescine + H+ + Phosphate | cytosol | 6.3.1.11 | - | -
Gamma glutamyl putrescine oxidase | Gamma-glutamyl-putrescine + H2O + O2 => Gamma-glutamyl-gamma-butyraldehyde + Hydrogen peroxide + Ammonium | cytosol | - | - | -
Galactitol-1-phosphate dehydrogenase | Galactitol 1-phosphate + Nicotinamide adenine dinucleotide <=> H+ + Nicotinamide adenine dinucleotide - reduced + D-Tagatose 6-phosphate | cytosol | 1.1.1.251 | GCF_940926095_1_AMBV339_protein_faa_WP_251672346_1 | -
Myo-Inositol:oxygen oxidoreductase | Myo-Inositol + O2 <=> D-Glucuronate + H2O + H+ | cytosol | 1.13.99.1 | - | -
B-galactosidase | H2O + Lactose => D-Galactose + D-Glucose | cytosol | 3.2.1.108, 3.2.1.23 | GCF_025369755_1_ASM2536975v1_protein_faa_WP_261296307_1 | -
B-galactosidase | H2O + Lactose => D-Galactose + D-Glucose | periplasm | 3.2.1.108, 3.2.1.23 | - | -
Lacaldehyde reductase (S-propane-1,2-diol forming) | H+ + L-Lactaldehyde + Nicotinamide adenine dinucleotide - reduced <=> (S)-Propane-1,2-diol + Nicotinamide adenine dinucleotide | cytosol | 1.1.1.77 | - | -
Maltodextrin glucosidase (maltoheptaose) | H2O + Maltoheptaose => D-Glucose + Maltohexaose | cytosol | 3.2.1.20 | GCF_003413665_1_ASM341366v1_protein_faa_WP_086132123_1 | -
Maltodextrin glucosidase (maltohexaose) | H2O + Maltohexaose => D-Glucose + Maltopentaose | cytosol | 3.2.1.20 | GCF_003413665_1_ASM341366v1_protein_faa_WP_086132123_1 | -
Maltodextrin glucosidase (maltopentaose) | H2O + Maltopentaose => D-Glucose + Maltotetraose | cytosol | 3.2.1.20, 3.2.1.74 | GCF_003413665_1_ASM341366v1_protein_faa_WP_086132123_1 | -
Maltodextrin glucosidase (maltotetraose) | H2O + Maltotetraose => D-Glucose + Maltotriose | cytosol | - | GCF_003413665_1_ASM341366v1_protein_faa_WP_086132123_1 | -
Maltodextrin glucosidase (maltotriose) | H2O + Maltotriose => D-Glucose + Maltose | cytosol | 3.2.1.20 | GCF_003413665_1_ASM341366v1_protein_faa_WP_086132123_1 | -
Maltose trehalose isomerase | Trehalose <=> Maltose | cytosol | 5.4.99.16 | GCF_018884225_1_ASM1888422v1_protein_faa_WP_216271042_1 | -
Phosphomannomutase | D-Mannose 1-phosphate <=> D-Mannose 6-phosphate | cytosol | 5.4.2.8 | GCF_002128755_1_ASM212875v1_protein_faa_WP_086131638_1 | -
Mannose 6-phosphate phosphatase | H2O + D-Mannose 6-phosphate => D-Mannose + Phosphate | cytosol | - | GCA_002128515_1_ASM212851v1_protein_faa_OTA48366_1 or GCA_018376375_1_ASM1837637v1_protein_faa_MBS6420428_1 or GCF_012843635_1_ASM1284363v1_protein_faa_WP_003676033_1 or GCF_020784315_1_ASM2078431v1_protein_faa_WP_229268470_1 | -
Hexokinase (D-mannose:ATP) | ATP + D-Mannose => ADP + H+ + D-Mannose 6-phosphate | cytosol | 2.7.1.1, 2.7.1.7 | GCF_020784455_1_ASM2078445v1_protein_faa_WP_003669084_1 | -
Phosphopentomutase 2 (deoxyribose) | 2-Deoxy-D-ribose 1-phosphate <=> 2-Deoxy-D-ribose 5-phosphate | cytosol | 5.4.2.7 | GCF_020785075_1_ASM2078507v1_protein_faa_WP_003674522_1 | -
Deoxyribose-phosphate aldolase | 2-Deoxy-D-ribose 5-phosphate => Acetaldehyde + Glyceraldehyde 3-phosphate | cytosol | 4.1.2.4 | GCF_003174945_1_ASM317494v1_protein_faa_WP_109884216_1 | -
Phosphate acetyltransferase | Phosphate + Propanoyl-CoA => Coenzyme A + Propanoyl phosphate | cytosol | 2.3.1.222, 2.3.1.8 | GCF_021228055_1_ASM2122805v1_protein_faa_WP_003666452_1 | -
Propionate kinase | ADP + Propanoyl phosphate <=> ATP + Propionate (n-C3:0) | cytosol | 2.7.2.15 | GCF_020784755_1_ASM2078475v1_protein_faa_WP_016496981_1 | -
Sorbitol-6-phosphate dehydrogenase | Nicotinamide adenine dinucleotide + D-Sorbitol 6-phosphate <=> D-Fructose 6-phosphate + H+ + Nicotinamide adenine dinucleotide - reduced | cytosol | 1.1.1.140 | - | -
D-fructose 6-phosphate phosphatase | D-Fructose 6-phosphate + H2O => D-Fructose + Phosphate | cytosol | - | GCA_002128515_1_ASM212851v1_protein_faa_OTA48366_1 or GCA_018376375_1_ASM1837637v1_protein_faa_MBS6420428_1 or GCF_012843635_1_ASM1284363v1_protein_faa_WP_003676033_1 or GCF_020784315_1_ASM2078431v1_protein_faa_WP_229268470_1 or GCF_020785275_1_ASM2078527v1_protein_faa_WP_003675745_1 | -
Sucrose hydrolyzing enzyme | H2O + Sucrose => D-Fructose + D-Glucose | cytosol | 2.4.1.10, 2.4.1.4, 2.4.1.9, 3.2.1.10, 3.2.1.20, 3.2.1.26, 3.2.1.48 | GCF_003413665_1_ASM341366v1_protein_faa_WP_086132123_1 | -
Trehalose-6-phosphate hydrolase | H2O + Alpha,alpha'-Trehalose 6-phosphate => D-Glucose 6-phosphate + D-Glucose | cytosol | 3.2.1.122, 3.2.1.93 | GCF_003413665_1_ASM341366v1_protein_faa_WP_086132123_1 | -
UDPglucose 4-epimerase | UDPglucose <=> UDPgalactose | cytosol | 5.1.3.2 | GCF_030345055_1_ASM3034505v1_protein_faa_WP_066035625_1 | -
Uridine hydrolase | H2O + Uridine => D-Ribose + Uracil | cytosol | 3.2.2.3 | GCF_007633215_1_ASM763321v1_protein_faa_WP_003669659_1 or GCF_020785215_1_ASM2078521v1_protein_faa_WP_003675066_1 | -